1965551.0 (lanl/friendlyNets): biotin biosynthesis I
Organism: Faecalibacterium sp. An122
9 reactions and 4 genes.
The model file names no subsystems; reactions are grouped by the subsystem or pathway that their identifiers have in BiGG, VMH, KEGG or MetaCyc, so a group may be only a fragment of its pathway.

- S-Adenosyl-L-methionine + Malonyl-acyl-carrierprotein- → S-Adenosyl-homocysteine + Malonyl-acp-methyl-ester in the cytosol. rxn41452_c0 (EC 2.1.1.197), no gene assigned.
- Malonyl-acp-methyl-ester + Malonyl-acyl-carrierprotein- ⇌ CO2 + ACP + 3-Ketoglutaryl-ACP-methyl-ester in the cytosol. 3-oxo-glutaryl-[acp] methyl ester synthase, encoded by WP_087385400.1.
- 3-Ketoglutaryl-ACP-methyl-ester + NADPH + H+ ⇌ 3-Hydroxyglutaryl-ACP-methyl-ester + NADP in the cytosol. 3-oxo-glutaryl-[acp] methyl ester reductase (EC 1.1.1.100), encoded by WP_204228855.1.
- 3-Hydroxyglutaryl-ACP-methyl-ester → Enoylglutaryl-ACP-methyl-esters + H2O in the cytosol. RXN-11477 (EC 4.2.1.59), encoded by WP_204228856.1.
- NADPH + H+ + Enoylglutaryl-ACP-methyl-esters → Glutaryl-ACP-methyl-esters + NADP in the cytosol. RXN-11478 (EC 1.3.1.10), no gene assigned.
- Malonyl-acyl-carrierprotein- + Glutaryl-ACP-methyl-esters → CO2 + ACP + 3-Ketopimeloyl-ACP-methyl-esters in the cytosol. RXN-11479 (EC 2.3.1.41), no gene assigned.
- 3-Ketopimeloyl-ACP-methyl-esters + NADPH + H+ ⇌ NADP + 3-hydroxypimeloyl-ACP-methyl-esters in the cytosol. 3-oxo-pimeloyl-[acp] methyl ester reductase (EC 1.1.1.100), encoded by WP_087382531.1 or WP_204228855.1.
- 3-hydroxypimeloyl-ACP-methyl-esters → Enoylpimeloyl-ACP-methyl-esters + H2O in the cytosol. RXN-11481 (EC 4.2.1.59), encoded by WP_204228856.1.
- NADPH + H+ + Enoylpimeloyl-ACP-methyl-esters → NADP + O-[S-(6-methoxycarbonylhexanoyl)pantetheine-4'-phosphoryl]-L-serine(1-) residue in the cytosol. RXN-11482 (EC 1.3.1.10), no gene assigned.

Genes: WP_204228855.1, WP_204228856.1, WP_087385400.1, WP_087382531.1